One subsystem of Path2Models BMID000000142521, a genome-scale metabolic model of Corynebacterium glutamicum (strain ATCC 13032 / DSM 20300 / JCM 1318 / LMG 3730 / NCIMB 10025): 12 reactions and 25 genes.
The model assigns no subsystems; reactions are grouped by the KEGG pathway of their KEGG reaction, so a group may be only a fragment of its pathway. Arrows are two-way because the pipeline did not curate directions.

reaction | equation | compartment | EC | gene rule | PMID
L-Glutamate:ammonia ligase (ADP-forming) | H(+) + L-glutamine zwitterion + ADP + phosphate <=> NH4(+) + ATP + L-glutamate | intracellular | 6.3.1.2 | cg2429 or cg2447 or cg2728 or MetaCyc_GJDM_2187_MONOMER or MetaCyc_GJDM_2202_MONOMER | -
L-Glutamate:NADP+ oxidoreductase (transaminating) | H(+) + 2-oxoglutarate + L-glutamine zwitterion + NADPH <=> NADP(+) + 2 L-glutamate | intracellular | 1.4.1.13 | cg0229 or cg0230 or cg2280 or cg2410 or MetaCyc_GJDM_190_MONOMER or MetaCyc_GJDM_191_MONOMER | -
L-glutamate:NAD+ oxidoreductase (transaminating) | H(+) + NADH(2-) + 2-oxoglutarate + L-glutamine zwitterion <=> NAD(+) + 2 L-glutamate | intracellular | 1.4.1.14 | cg0229 or cg0230 or cg2280 or cg2410 | -
L-Glutamate:NADP+ oxidoreductase (deaminating) | H2O + NADP(+) + L-glutamate <=> H(+) + NH4(+) + 2-oxoglutarate + NADPH | intracellular | 1.4.1.13, 1.4.1.2, 1.4.1.3, 1.4.1.4 | cg2280 or cg0229 or cg0230 or MetaCyc_GJDM_190_MONOMER or MetaCyc_GJDM_191_MONOMER or MetaCyc_GJDM_2053_MONOMER | -
L-glutamate:NAD+ oxidoreductase (deaminating) | H2O + NAD(+) + L-glutamate <=> H(+) + NADH(2-) + NH4(+) + 2-oxoglutarate | intracellular | 1.4.1.2, 1.4.1.3, 1.4.1.4 | cg2280 or cg0229 or cg0230 | -
nitrite:NAD+ oxidoreductase | H(+) + NADH(2-) + nitrate <=> nitrite + H2O + NAD(+) | intracellular | 1.17.3.2, 1.7.1.1, 1.7.1.2 | cg1341 or cg1342 or cg1343 or cg1344 | -
nitrite:acceptor oxidoreductase | nitrite + H2O + an oxidized electron acceptor <=> nitrate + AH2 | intracellular | 1.7.99.4 | cg1341 or cg1342 or cg1343 or cg1344 or MetaCyc_GJDM_1172_MONOMER or MetaCyc_GJDM_1173_MONOMER or MetaCyc_GJDM_1174_MONOMER or MetaCyc_GJDM_1175_MONOMER | -
nitrite:ferredoxin oxidoreductase | nitrite + 2 oxidized ferredoxin + H2O <=> 2 reduced ferredoxin + nitrate | intracellular | 1.7.7.2 | cg1341 or cg1342 or cg1343 or cg1344 | -
nitrite:NADP+ oxidoreductase | H(+) + nitrate + NADPH <=> nitrite + H2O + NADP(+) | intracellular | 1.7.1.1, 1.7.1.2, 1.7.1.3 | cg1341 or cg1342 or cg1343 or cg1344 | -
Nitrite reductase (NAD(P)H) | 5 H(+) + nitrite + 3 NADPH <=> NH4(+) + 2 H2O + 3 NADP(+) | intracellular | 1.7.1.4 | MetaCyc_GJDM_2797_MONOMER | -
ethylnitronate:oxygen 2-oxidoreductase (nitrite-forming) | H(+) + nitrite + H2O + flavin mononucleotide + acetaldehyde <=> FMNH2 + nitroethane + dioxygen | intracellular | 1.13.12.16 | cg1068 | -
carbonate hydro-lyase (carbon-dioxide-forming) | H(+) + bicarbonate <=> CO(2) + H2O | intracellular | 1.6.5.4, 4.2.1.1 | cg2954 or MetaCyc_GJDM_128_MONOMER or MetaCyc_GJDM_2658_MONOMER | -

Subsystem: Nitrogen metabolism